A KEGG organism pathway
Organism: Roseibium algicola (Prokaryotes > Bacteria > Alphaproteobacteria > Roseibium)
Derived from the reference map by orthology, which does not show that the pathway is active here.

## Reaction sequence 1
1. Pyruvate => (S)-2-Acetolactate. (S)-2-Acetolactate + CO2 <=> 2 Pyruvate (R00226, EC 2.2.1.6). Catalysed by acetolactate synthase I/II/III large subunit: B0E33_07045, B0E33_07065, B0E33_08320, B0E33_20795, B0E33_21710; acetolactate synthase I/III small subunit: B0E33_21705.
2. (S)-2-Acetolactate <=> 3-Hydroxy-3-methyl-2-oxobutanoic acid (R05071, EC 1.1.1.86). Catalysed by ketol-acid reductoisomerase: B0E33_21530.
3. 3-Hydroxy-3-methyl-2-oxobutanoic acid => (R)-2,3-Dihydroxy-3-methylbutanoate. (R)-2,3-Dihydroxy-3-methylbutanoate + NADP+ <=> 3-Hydroxy-3-methyl-2-oxobutanoic acid + NADPH + H+ (R04440, EC 1.1.1.86). Catalysed by ketol-acid reductoisomerase: B0E33_21530.
* Alternative to steps 2-3: (S)-2-Acetolactate => (R)-2,3-Dihydroxy-3-methylbutanoate. (R)-2,3-Dihydroxy-3-methylbutanoate + NADP+ <=> (S)-2-Acetolactate + NADPH + H+ (R04439, EC 1.1.1.86). Catalysed by ketol-acid reductoisomerase: B0E33_21530.
4. (R)-2,3-Dihydroxy-3-methylbutanoate => 3-Methyl-2-oxobutanoic acid. (R)-2,3-Dihydroxy-3-methylbutanoate <=> 3-Methyl-2-oxobutanoic acid + H2O (R04441, EC 4.2.1.9). Catalysed by dihydroxy-acid dehydratase: B0E33_00115.
5. 3-Methyl-2-oxobutanoic acid <=> L-Valine. L-Valine + 2-Oxoglutarate <=> 3-Methyl-2-oxobutanoic acid + L-Glutamate (R01214, EC 2.6.1.42). Catalysed by branched-chain amino acid aminotransferase: B0E33_19535, B0E33_23645.
6. New starting compound: 2-Oxobutanoate => (S)-2-Aceto-2-hydroxybutanoate. Pyruvate + 2-Oxobutanoate <=> (S)-2-Aceto-2-hydroxybutanoate + CO2 (R08648, EC 2.2.1.6). Catalysed by acetolactate synthase I/II/III large subunit: B0E33_07045, B0E33_07065, B0E33_08320, B0E33_20795, B0E33_21710; acetolactate synthase I/III small subunit: B0E33_21705.
7. (S)-2-Aceto-2-hydroxybutanoate <=> (R)-3-Hydroxy-3-methyl-2-oxopentanoate (R05069, EC 1.1.1.86). Catalysed by ketol-acid reductoisomerase: B0E33_21530.
8. (R)-3-Hydroxy-3-methyl-2-oxopentanoate => (R)-2,3-Dihydroxy-3-methylpentanoate. (R)-2,3-Dihydroxy-3-methylpentanoate + NADP+ <=> (R)-3-Hydroxy-3-methyl-2-oxopentanoate + NADPH + H+ (R05068, EC 1.1.1.86). Catalysed by ketol-acid reductoisomerase: B0E33_21530.
9. (R)-2,3-Dihydroxy-3-methylpentanoate => (S)-3-Methyl-2-oxopentanoic acid. (R)-2,3-Dihydroxy-3-methylpentanoate <=> (S)-3-Methyl-2-oxopentanoic acid + H2O (R05070, EC 4.2.1.9). Catalysed by dihydroxy-acid dehydratase: B0E33_00115.
10. (S)-3-Methyl-2-oxopentanoic acid <=> L-Isoleucine. L-Isoleucine + 2-Oxoglutarate <=> (S)-3-Methyl-2-oxopentanoic acid + L-Glutamate (R02199, EC 2.6.1.42). Catalysed by branched-chain amino acid aminotransferase: B0E33_19535, B0E33_23645.

## Reaction sequence 2
1. L-Aspartate => 4-Phospho-L-aspartate. ATP + L-Aspartate <=> ADP + 4-Phospho-L-aspartate (R00480, EC 2.7.2.4). Catalysed by aspartate kinase: B0E33_14940.
2. 4-Phospho-L-aspartate => L-Aspartate 4-semialdehyde. L-Aspartate 4-semialdehyde + Orthophosphate + NADP+ <=> 4-Phospho-L-aspartate + NADPH + H+ (R02291, EC 1.2.1.11). Catalysed by aspartate-semialdehyde dehydrogenase: B0E33_14390.
3. L-Aspartate 4-semialdehyde => (2S,4S)-4-Hydroxy-2,3,4,5-tetrahydrodipicolinate. L-Aspartate 4-semialdehyde + Pyruvate <=> (2S,4S)-4-Hydroxy-2,3,4,5-tetrahydrodipicolinate + H2O (R10147, EC 4.3.3.7). Catalysed by 4-hydroxy-tetrahydrodipicolinate synthase: B0E33_01970, B0E33_02140, B0E33_10545, B0E33_18670, B0E33_20680, B0E33_29705.
4. (2S,4S)-4-Hydroxy-2,3,4,5-tetrahydrodipicolinate => 2,3,4,5-Tetrahydrodipicolinate. 2,3,4,5-Tetrahydrodipicolinate + NAD+ + H2O <=> (2S,4S)-4-Hydroxy-2,3,4,5-tetrahydrodipicolinate + NADH + H+ (R04198, EC 1.17.1.8). Catalysed by 4-hydroxy-tetrahydrodipicolinate reductase: B0E33_09500. Alternatively: 2,3,4,5-Tetrahydrodipicolinate + NADP+ + H2O <=> (2S,4S)-4-Hydroxy-2,3,4,5-tetrahydrodipicolinate + NADPH + H+ (R04199, EC 1.17.1.8). Catalysed by 4-hydroxy-tetrahydrodipicolinate reductase: B0E33_09500.
5. 2,3,4,5-Tetrahydrodipicolinate => N-Succinyl-2-L-amino-6-oxoheptanedioate. Succinyl-CoA + 2,3,4,5-Tetrahydrodipicolinate + H2O <=> CoA + N-Succinyl-2-L-amino-6-oxoheptanedioate (R04365, EC 2.3.1.117). Catalysed by 2,3,4,5-tetrahydropyridine-2,6-dicarboxylate N-succinyltransferase: B0E33_07705.
6. N-Succinyl-2-L-amino-6-oxoheptanedioate => N-Succinyl-LL-2,6-diaminoheptanedioate. N-Succinyl-LL-2,6-diaminoheptanedioate + 2-Oxoglutarate <=> N-Succinyl-2-L-amino-6-oxoheptanedioate + L-Glutamate (R04475, EC 2.6.1.17). Catalysed by acetylornithine/N-succinyldiaminopimelate aminotransferase: B0E33_05355; N-succinyldiaminopimelate aminotransferase: B0E33_13390, B0E33_23490.
7. N-Succinyl-LL-2,6-diaminoheptanedioate => LL-2,6-Diaminoheptanedioate. N-Succinyl-LL-2,6-diaminoheptanedioate + H2O <=> Succinate + LL-2,6-Diaminoheptanedioate (R02734, EC 3.5.1.18). Catalysed by succinyl-diaminopimelate desuccinylase: B0E33_02435, B0E33_07715.
8. LL-2,6-Diaminoheptanedioate <=> meso-2,6-Diaminoheptanedioate (R02735, EC 5.1.1.7). Catalysed by diaminopimelate epimerase: B0E33_12900.
9. meso-2,6-Diaminoheptanedioate => L-Lysine. meso-2,6-Diaminoheptanedioate <=> L-Lysine + CO2 (R00451, EC 4.1.1.20). Catalysed by diaminopimelate decarboxylase: B0E33_12670.

## Reaction sequence 3 (genes listed for only part of it)
1. L-Aspartate => 4-Phospho-L-aspartate. Reaction R00480 (B0E33_14940), as in step 1 of reaction sequence 2.
2. 4-Phospho-L-aspartate => L-Aspartate 4-semialdehyde. Reaction R02291 (B0E33_14390), as in step 2 of reaction sequence 2.
3. L-Aspartate 4-semialdehyde => L-Homoserine. L-Homoserine + NAD+ <=> L-Aspartate 4-semialdehyde + NADH + H+ (R01773, EC 1.1.1.3). Catalysed by homoserine dehydrogenase: B0E33_27865. Alternatively: L-Homoserine + NADP+ <=> L-Aspartate 4-semialdehyde + NADPH + H+ (R01775, EC 1.1.1.3). Catalysed by homoserine dehydrogenase: B0E33_27865.
4. L-Homoserine => O-Succinyl-L-homoserine. Succinyl-CoA + L-Homoserine <=> CoA + O-Succinyl-L-homoserine (R01777, EC 2.3.1.46). Catalysed by homoserine O-acetyltransferase/O-succinyltransferase: B0E33_12955, B0E33_29855.
5. O-Succinyl-L-homoserine => L-Cystathionine. O-Succinyl-L-homoserine + L-Cysteine <=> L-Cystathionine + Succinate (R03260, EC 2.5.1.48). Catalysed by cystathionine gamma-synthase: B0E33_28205.
6. From the product of step 3: L-Homoserine => O-Phospho-L-homoserine. ATP + L-Homoserine <=> ADP + O-Phospho-L-homoserine (R01771, EC 2.7.1.39). Catalysed by homoserine kinase type II: B0E33_06330.
7. O-Phospho-L-homoserine => L-Cystathionine. Reaction R13363. No gene is listed for this step.
8. L-Cystathionine => L-Homocysteine. L-Cystathionine + H2O <=> L-Homocysteine + Ammonia + Pyruvate (R01286, EC 4.4.1.13). Catalysed by cysteine-S-conjugate beta-lyase: B0E33_27435.
9. L-Homocysteine => L-Methionine. 5-Methyltetrahydrofolate + L-Homocysteine <=> Tetrahydrofolate + L-Methionine (R00946, EC 2.1.1.13). Catalysed by 5-methyltetrahydrofolate--homocysteine methyltransferase: B0E33_01175, B0E33_23295, B0E33_27970.

## Reaction sequence 4
1. 5-Phospho-alpha-D-ribose 1-diphosphate => 1-(5-Phospho-D-ribosyl)-ATP. 1-(5-Phospho-D-ribosyl)-ATP + Diphosphate <=> ATP + 5-Phospho-alpha-D-ribose 1-diphosphate (R01071, EC 2.4.2.17). Catalysed by ATP phosphoribosyltransferase: B0E33_06750; ATP phosphoribosyltransferase regulatory subunit: B0E33_06745.
2. 1-(5-Phospho-D-ribosyl)-ATP => Phosphoribosyl-AMP. 1-(5-Phospho-D-ribosyl)-ATP + H2O <=> Phosphoribosyl-AMP + Diphosphate (R04035, EC 3.6.1.31). Catalysed by phosphoribosyl-ATP pyrophosphohydrolase: B0E33_12115.
3. Phosphoribosyl-AMP => 5-(5-Phospho-D-ribosylaminoformimino)-1-(5-phosphoribosyl)-imidazole-4-carboxamide. Phosphoribosyl-AMP + H2O <=> 5-(5-Phospho-D-ribosylaminoformimino)-1-(5-phosphoribosyl)-imidazole-4-carboxamide (R04037, EC 3.5.4.19). Catalysed by phosphoribosyl-AMP cyclohydrolase: B0E33_24190.
4. 5-(5-Phospho-D-ribosylaminoformimino)-1-(5-phosphoribosyl)-imidazole-4-carboxamide <=> N-(5'-Phospho-D-1'-ribulosylformimino)-5-amino-1-(5''-phospho-D-ribosyl)-4-imidazolecarboxamide (R04640, EC 5.3.1.16). Catalysed by phosphoribosylformimino-5-aminoimidazole carboxamide ribotide isomerase: B0E33_12125.
5. N-(5'-Phospho-D-1'-ribulosylformimino)-5-amino-1-(5''-phospho-D-ribosyl)-4-imidazolecarboxamide => D-erythro-1-(Imidazol-4-yl)glycerol 3-phosphate. N-(5'-Phospho-D-1'-ribulosylformimino)-5-amino-1-(5''-phospho-D-ribosyl)-4-imidazolecarboxamide + L-Glutamine <=> D-erythro-1-(Imidazol-4-yl)glycerol 3-phosphate + 1-(5'-Phosphoribosyl)-5-amino-4-imidazolecarboxamide + L-Glutamate (R04558, EC 4.3.2.10). Catalysed by imidazole glycerol-phosphate synthase subunit HisF: B0E33_12120; imidazole glycerol-phosphate synthase subunit HisH: B0E33_12135.
6. D-erythro-1-(Imidazol-4-yl)glycerol 3-phosphate => 3-(Imidazol-4-yl)-2-oxopropyl phosphate. D-erythro-1-(Imidazol-4-yl)glycerol 3-phosphate <=> 3-(Imidazol-4-yl)-2-oxopropyl phosphate + H2O (R03457, EC 4.2.1.19). Catalysed by imidazoleglycerol-phosphate dehydratase: B0E33_12145.
7. 3-(Imidazol-4-yl)-2-oxopropyl phosphate => L-Histidinol phosphate. L-Histidinol phosphate + 2-Oxoglutarate <=> 3-(Imidazol-4-yl)-2-oxopropyl phosphate + L-Glutamate (R03243, EC 2.6.1.9). Catalysed by histidinol-phosphate aminotransferase: B0E33_11850, B0E33_12965, B0E33_25715.
8. L-Histidinol phosphate => L-Histidinol. L-Histidinol phosphate + H2O <=> L-Histidinol + Orthophosphate (R03013, EC 3.1.3.15). Catalysed by histidinol-phosphatase: B0E33_16070, B0E33_19665.
9. L-Histidinol => L-Histidinal. L-Histidinol + NAD+ <=> L-Histidinal + NADH + H+ (R03012, EC 1.1.1.23). Catalysed by histidinol dehydrogenase: B0E33_04060.
10. L-Histidinal => L-Histidine. L-Histidinal + H2O + NAD+ <=> L-Histidine + NADH + H+ (R01163, EC 1.1.1.23). Catalysed by histidinol dehydrogenase: B0E33_04060.

## Reaction sequence 5
1. Phosphoenolpyruvate + D-Erythrose 4-phosphate => 2-Dehydro-3-deoxy-D-arabino-heptonate 7-phosphate. Phosphoenolpyruvate + D-Erythrose 4-phosphate + H2O <=> 2-Dehydro-3-deoxy-D-arabino-heptonate 7-phosphate + Orthophosphate (R01826, EC 2.5.1.54). Catalysed by 3-deoxy-7-phosphoheptulonate synthase: B0E33_00955.
2. 2-Dehydro-3-deoxy-D-arabino-heptonate 7-phosphate => 3-Dehydroquinate. 2-Dehydro-3-deoxy-D-arabino-heptonate 7-phosphate <=> 3-Dehydroquinate + Orthophosphate (R03083, EC 4.2.3.4). Catalysed by 3-dehydroquinate synthase: B0E33_14020.
3. 3-Dehydroquinate => 3-Dehydroshikimate. 3-Dehydroquinate <=> 3-Dehydroshikimate + H2O (R03084, EC 4.2.1.10). Catalysed by 3-dehydroquinate dehydratase II: B0E33_04965.
4. 3-Dehydroshikimate => Shikimate. Shikimate + NADP+ <=> 3-Dehydroshikimate + NADPH + H+ (R02413, EC 1.1.1.25). Catalysed by shikimate dehydrogenase: B0E33_12310.
5. Shikimate => Shikimate 3-phosphate. ATP + Shikimate <=> ADP + Shikimate 3-phosphate (R02412, EC 2.7.1.71). Catalysed by shikimate kinase: B0E33_14015.
6. Shikimate 3-phosphate => 5-O-(1-Carboxyvinyl)-3-phosphoshikimate. Phosphoenolpyruvate + Shikimate 3-phosphate <=> Orthophosphate + 5-O-(1-Carboxyvinyl)-3-phosphoshikimate (R03460, EC 2.5.1.19). Catalysed by 3-phosphoshikimate 1-carboxyvinyltransferase: B0E33_08740.
7. 5-O-(1-Carboxyvinyl)-3-phosphoshikimate => Chorismate. 5-O-(1-Carboxyvinyl)-3-phosphoshikimate <=> Chorismate + Orthophosphate (R01714, EC 4.2.3.5). Catalysed by chorismate synthase: B0E33_05645.

## Reaction sequence 6
1. Chorismate => Anthranilate. Chorismate + Ammonia <=> Anthranilate + Pyruvate + H2O (R00985, EC 4.1.3.27). Catalysed by anthranilate synthase: B0E33_00085. Alternatively: Chorismate + L-Glutamine <=> Anthranilate + Pyruvate + L-Glutamate (R00986, EC 4.1.3.27). Catalysed by anthranilate synthase: B0E33_00085.
2. Anthranilate => N-(5-Phospho-D-ribosyl)anthranilate. N-(5-Phospho-D-ribosyl)anthranilate + Diphosphate <=> Anthranilate + 5-Phospho-alpha-D-ribose 1-diphosphate (R01073, EC 2.4.2.18). Catalysed by anthranilate phosphoribosyltransferase: B0E33_26060.
3. N-(5-Phospho-D-ribosyl)anthranilate <=> 1-(2-Carboxyphenylamino)-1-deoxy-D-ribulose 5-phosphate (R03509, EC 5.3.1.24). Catalysed by phosphoribosylanthranilate isomerase: B0E33_12225.
4. 1-(2-Carboxyphenylamino)-1-deoxy-D-ribulose 5-phosphate => Indoleglycerol phosphate. 1-(2-Carboxyphenylamino)-1-deoxy-D-ribulose 5-phosphate <=> Indoleglycerol phosphate + CO2 + H2O (R03508, EC 4.1.1.48). Catalysed by indole-3-glycerol phosphate synthase: B0E33_26055.
5. Indoleglycerol phosphate => L-Tryptophan. L-Serine + Indoleglycerol phosphate <=> L-Tryptophan + D-Glyceraldehyde 3-phosphate + H2O (R02722, EC 4.2.1.20). Catalysed by tryptophan synthase alpha chain: B0E33_12200; tryptophan synthase beta chain: B0E33_12220.

## Reaction sequence 7
1. L-Glutamate => N-Acetyl-L-glutamate. Acetyl-CoA + L-Glutamate <=> CoA + N-Acetyl-L-glutamate (R00259, EC 2.3.1.1). Catalysed by glutamate N-acetyltransferase / amino-acid N-acetyltransferase: B0E33_14880.
2. N-Acetyl-L-glutamate => N-Acetyl-L-glutamate 5-phosphate. ATP + N-Acetyl-L-glutamate <=> ADP + N-Acetyl-L-glutamate 5-phosphate (R02649, EC 2.7.2.8). Catalysed by acetylglutamate kinase: B0E33_07590.
3. N-Acetyl-L-glutamate 5-phosphate => N-Acetyl-L-glutamate 5-semialdehyde. N-Acetyl-L-glutamate 5-semialdehyde + Orthophosphate + NADP+ <=> N-Acetyl-L-glutamate 5-phosphate + NADPH + H+ (R03443, EC 1.2.1.38). Catalysed by N-acetyl-gamma-glutamyl-phosphate reductase: B0E33_12855.
4. N-Acetyl-L-glutamate 5-semialdehyde => N-Acetylornithine. N-Acetylornithine + 2-Oxoglutarate <=> N-Acetyl-L-glutamate 5-semialdehyde + L-Glutamate (R02283, EC 2.6.1.11). Catalysed by acetylornithine/N-succinyldiaminopimelate aminotransferase: B0E33_05355.
5. N-Acetylornithine => L-Ornithine. N-Acetylornithine + H2O <=> Acetate + L-Ornithine (R00669, EC 3.5.1.16). Catalysed by acetylornithine deacetylase: B0E33_04950, B0E33_11605, B0E33_20965, B0E33_26775. Alternatively: N-Acetylornithine + L-Glutamate <=> L-Ornithine + N-Acetyl-L-glutamate (R02282, EC 2.3.1.35). Catalysed by glutamate N-acetyltransferase / amino-acid N-acetyltransferase: B0E33_14880.

## Reaction sequence 8
1. Glycerone phosphate <=> D-Glyceraldehyde 3-phosphate. D-Glyceraldehyde 3-phosphate <=> Glycerone phosphate (R01015, EC 5.3.1.1). Catalysed by triosephosphate isomerase (TIM): B0E33_26075.
2. D-Glyceraldehyde 3-phosphate <=> 3-Phospho-D-glyceroyl phosphate. D-Glyceraldehyde 3-phosphate + Orthophosphate + NAD+ <=> 3-Phospho-D-glyceroyl phosphate + NADH + H+ (R01061, EC 1.2.1.12). Catalysed by glyceraldehyde 3-phosphate dehydrogenase (phosphorylating): B0E33_07010, B0E33_16340, B0E33_19725.
3. 3-Phospho-D-glyceroyl phosphate <=> 3-Phospho-D-glycerate. ATP + 3-Phospho-D-glycerate <=> ADP + 3-Phospho-D-glyceroyl phosphate (R01512, EC 2.7.2.3). Catalysed by phosphoglycerate kinase: B0E33_16325.
4. 3-Phospho-D-glycerate <=> 2-Phospho-D-glycerate. 2-Phospho-D-glycerate <=> 3-Phospho-D-glycerate (R01518, EC 5.4.2.11). Catalysed by 2,3-bisphosphoglycerate-dependent phosphoglycerate mutase: B0E33_09495, B0E33_17365.
5. 2-Phospho-D-glycerate <=> Phosphoenolpyruvate. 2-Phospho-D-glycerate <=> Phosphoenolpyruvate + H2O (R00658, EC 4.2.1.11). Catalysed by enolase 1/2/3: B0E33_26610.
6. Phosphoenolpyruvate => Pyruvate. ATP + Pyruvate <=> ADP + Phosphoenolpyruvate (R00200, EC 2.7.1.40). Catalysed by pyruvate kinase: B0E33_16105.

## Reaction sequence 9 (genes listed for only part of it)
1. D-Fructose 6-phosphate + D-Glyceraldehyde 3-phosphate <=> D-Erythrose 4-phosphate + D-Xylulose 5-phosphate (R01067, EC 2.2.1.1). Catalysed by transketolase: B0E33_16345, B0E33_29585.
2. D-Erythrose 4-phosphate + D-Fructose 6-phosphate <=> Sedoheptulose 7-phosphate + D-Glyceraldehyde 3-phosphate. Sedoheptulose 7-phosphate + D-Glyceraldehyde 3-phosphate <=> D-Erythrose 4-phosphate + D-Fructose 6-phosphate (R08575, EC 2.2.1.2). Catalysed by transaldolase: B0E33_08985, B0E33_15235.
3. Sedoheptulose 7-phosphate + D-Glyceraldehyde 3-phosphate <=> D-Ribose 5-phosphate + D-Xylulose 5-phosphate (R01641, EC 2.2.1.1). Catalysed by transketolase: B0E33_16345, B0E33_29585.
4. D-Xylulose 5-phosphate <=> D-Ribulose 5-phosphate. D-Ribulose 5-phosphate <=> D-Xylulose 5-phosphate (R01529, EC 5.1.3.1). Catalysed by ribulose-phosphate 3-epimerase: B0E33_23210.
5. D-Ribulose 5-phosphate <=> D-Ribose 5-phosphate. Reaction R01056. No gene is listed for this step.

## Reaction sequence 10
1. 3-Phospho-D-glycerate <=> 3-Phosphonooxypyruvate. 3-Phospho-D-glycerate + NAD+ <=> 3-Phosphonooxypyruvate + NADH + H+ (R01513, EC 1.1.1.95). Catalysed by D-3-phosphoglycerate dehydrogenase / 2-oxoglutarate reductase: B0E33_04780, B0E33_16480, B0E33_21690.
2. 3-Phosphonooxypyruvate <=> O-Phospho-L-serine. O-Phospho-L-serine + 2-Oxoglutarate <=> 3-Phosphonooxypyruvate + L-Glutamate (R04173, EC 2.6.1.52). Catalysed by phosphoserine aminotransferase: B0E33_16475.
3. O-Phospho-L-serine => L-Serine. O-Phospho-L-serine + H2O <=> L-Serine + Orthophosphate (R00582, EC 3.1.3.3). Catalysed by phosphoserine phosphatase: B0E33_21420.

## Reaction sequence 11
1. Oxaloacetate + Acetyl-CoA => Citrate. Citrate + CoA <=> Acetyl-CoA + H2O + Oxaloacetate (R00351, EC 2.3.3.1). Catalysed by citrate synthase: B0E33_11725, B0E33_11730, B0E33_25735.
2. Citrate => Isocitrate. Citrate <=> cis-Aconitate + H2O (R01325, EC 4.2.1.3). Catalysed by aconitate hydratase: B0E33_13800; aconitate hydratase 2 / 2-methylisocitrate dehydratase: B0E33_13805. Then: Isocitrate <=> cis-Aconitate + H2O (R01900, EC 4.2.1.3). Catalysed by aconitate hydratase: B0E33_13800; aconitate hydratase 2 / 2-methylisocitrate dehydratase: B0E33_13805. Alternatively: Citrate <=> Isocitrate (R01324, EC 4.2.1.3). Catalysed by aconitate hydratase: B0E33_13800; aconitate hydratase 2 / 2-methylisocitrate dehydratase: B0E33_13805.
3. Isocitrate => 2-Oxoglutarate. Isocitrate + NADP+ <=> Oxalosuccinate + NADPH + H+ (R01899, EC 1.1.1.42). Catalysed by isocitrate dehydrogenase: B0E33_22795, B0E33_22870. Then: Oxalosuccinate <=> 2-Oxoglutarate + CO2 (R00268, EC 1.1.1.42). Catalysed by isocitrate dehydrogenase: B0E33_22795, B0E33_22870. Alternatively: Isocitrate + NADP+ <=> 2-Oxoglutarate + CO2 + NADPH + H+ (R00267, EC 1.1.1.42). Catalysed by isocitrate dehydrogenase: B0E33_22795, B0E33_22870.

## Reaction sequence 12
1. L-Glutamate => L-Glutamyl 5-phosphate. ATP + L-Glutamate <=> ADP + L-Glutamyl 5-phosphate (R00239, EC 2.7.2.11). Catalysed by glutamate 5-kinase: B0E33_04705.
2. L-Glutamyl 5-phosphate => L-Glutamate 5-semialdehyde. L-Glutamate 5-semialdehyde + Orthophosphate + NADP+ <=> L-Glutamyl 5-phosphate + NADPH + H+ (R03313, EC 1.2.1.41). Catalysed by glutamate-5-semialdehyde dehydrogenase: B0E33_04700.
3. L-Glutamate 5-semialdehyde => (S)-1-Pyrroline-5-carboxylate. L-Glutamate 5-semialdehyde <=> (S)-1-Pyrroline-5-carboxylate + H2O (R03314). Non-enzymatic.
4. (S)-1-Pyrroline-5-carboxylate => L-Proline. L-Proline + NADP+ <=> (S)-1-Pyrroline-5-carboxylate + NADPH + H+ (R01251, EC 1.5.1.2). Catalysed by pyrroline-5-carboxylate reductase: B0E33_05260, B0E33_15415, B0E33_19495.

## Reaction sequence 13
1. Carbamoyl phosphate + L-Ornithine => L-Citrulline. Carbamoyl phosphate + L-Ornithine <=> Orthophosphate + L-Citrulline (R01398, EC 2.1.3.3). Catalysed by ornithine carbamoyltransferase: B0E33_05350.
2. L-Citrulline + L-Aspartate => N-(L-Arginino)succinate. ATP + L-Citrulline + L-Aspartate <=> AMP + Diphosphate + N-(L-Arginino)succinate (R01954, EC 6.3.4.5). Catalysed by argininosuccinate synthase: B0E33_14165.
3. N-(L-Arginino)succinate => L-Arginine + Fumarate. N-(L-Arginino)succinate <=> Fumarate + L-Arginine (R01086, EC 4.3.2.1). Catalysed by argininosuccinate lyase: B0E33_12660.

## Reaction sequence 14
1. Chorismate <=> Prephenate (R01715, EC 5.4.99.5). Catalysed by chorismate mutase: B0E33_12435; chorismate mutase: B0E33_22820; chorismate mutase / prephenate dehydratase: B0E33_12960.
2. Prephenate => Phenylpyruvate. Prephenate <=> Phenylpyruvate + H2O + CO2 (R01373, EC 4.2.1.51). Catalysed by prephenate dehydratase: B0E33_09300; chorismate mutase / prephenate dehydratase: B0E33_12960.
3. Phenylpyruvate => L-Phenylalanine. L-Phenylalanine + 2-Oxoglutarate <=> Phenylpyruvate + L-Glutamate (R00694, EC 2.6.1.1, 2.6.1.9). Catalysed by aspartate aminotransferase: B0E33_20005; histidinol-phosphate aminotransferase: B0E33_11850, B0E33_12965, B0E33_25715.

## Reaction sequence 15 (genes listed for only part of it)
1. Pyruvate => (R)-2-Methylmalate. Reaction R07399. No gene is listed for this step.
2. (R)-2-Methylmalate => 2-Methylmaleate. (R)-2-Methylmalate <=> 2-Methylmaleate + H2O (R03896, EC 4.2.1.35). Catalysed by 3-isopropylmalate/(R)-2-methylmalate dehydratase large subunit: B0E33_12465; 3-isopropylmalate/(R)-2-methylmalate dehydratase small subunit: B0E33_12860.
3. 2-Methylmaleate => D-erythro-3-Methylmalate. 2-Methylmaleate + H2O <=> D-erythro-3-Methylmalate (R03898, EC 4.2.1.35). Catalysed by 3-isopropylmalate/(R)-2-methylmalate dehydratase large subunit: B0E33_12465; 3-isopropylmalate/(R)-2-methylmalate dehydratase small subunit: B0E33_12860.
4. D-erythro-3-Methylmalate => 2-Oxobutanoate. 2-Oxobutanoate + CO2 + NADH + H+ <=> D-erythro-3-Methylmalate + NAD+ (R00994, EC 1.1.1.85). Catalysed by 3-isopropylmalate dehydrogenase: B0E33_03920, B0E33_14460.

## Further reactions
* N-Acetyl-L-citrulline => L-Citrulline. N-Acetyl-L-citrulline + H2O <=> Acetate + L-Citrulline (R09107, EC 3.5.1.16). Catalysed by acetylornithine deacetylase: B0E33_04950, B0E33_11605, B0E33_20965, B0E33_26775.
* L-Threonine => 2-Oxobutanoate. L-Threonine <=> 2-Oxobutanoate + Ammonia (R00996, EC 4.3.1.19). Catalysed by threonine dehydratase: B0E33_01850, B0E33_06835, B0E33_18665, B0E33_21985, B0E33_26785.
* L-Methionine => S-Adenosyl-L-methionine. Orthophosphate + Diphosphate + S-Adenosyl-L-methionine <=> ATP + L-Methionine + H2O (R00177, EC 2.5.1.6). Catalysed by S-adenosylmethionine synthetase: B0E33_09555, B0E33_20170.
* L-Arginine => L-Ornithine + Urea. L-Arginine + H2O <=> L-Ornithine + Urea (R00551, EC 3.5.3.1). Catalysed by arginase: B0E33_12170.
* O-Phospho-L-homoserine => L-Threonine. O-Phospho-L-homoserine + H2O <=> L-Threonine + Orthophosphate (R01466, EC 4.2.3.1). Catalysed by threonine synthase: B0E33_06360, B0E33_18580.
* D-Fructose 1,6-bisphosphate <=> D-Glyceraldehyde 3-phosphate. D-Fructose 1,6-bisphosphate <=> Glycerone phosphate + D-Glyceraldehyde 3-phosphate (R01068, EC 4.1.2.13). Catalysed by fructose-bisphosphate aldolase, class II: B0E33_16315, B0E33_29610.
* Prephenate => 3-(4-Hydroxyphenyl)pyruvate. Prephenate + NAD+ <=> 3-(4-Hydroxyphenyl)pyruvate + CO2 + NADH + H+ (R01728, EC 1.3.1.12). Catalysed by cyclohexadieny/prephenate dehydrogenase: B0E33_12970.
* 3-(4-Hydroxyphenyl)pyruvate => L-Tyrosine. L-Tyrosine + 2-Oxoglutarate <=> 3-(4-Hydroxyphenyl)pyruvate + L-Glutamate (R00734, EC 2.6.1.1, 2.6.1.9). Catalysed by aspartate aminotransferase: B0E33_20005; histidinol-phosphate aminotransferase: B0E33_11850, B0E33_12965, B0E33_25715.
* L-Arogenate => L-Tyrosine. L-Arogenate + NAD+ <=> L-Tyrosine + CO2 + NADH + H+ (R00732, EC 1.3.1.43). Catalysed by cyclohexadieny/prephenate dehydrogenase: B0E33_12970.
* L-Arogenate => L-Phenylalanine. L-Arogenate <=> L-Phenylalanine + H2O + CO2 (R00691, EC 4.2.1.51). Catalysed by prephenate dehydratase: B0E33_09300; chorismate mutase / prephenate dehydratase: B0E33_12960.
* L-Serine => O-Acetyl-L-serine. L-Serine + Acetyl-CoA <=> O-Acetyl-L-serine + CoA (R00586, EC 2.3.1.30). Catalysed by serine O-acetyltransferase: B0E33_24110.
* D-Ribose 5-phosphate => 5-Phospho-alpha-D-ribose 1-diphosphate. ATP + D-Ribose 5-phosphate <=> AMP + 5-Phospho-alpha-D-ribose 1-diphosphate (R01049, EC 2.7.6.1). Catalysed by ribose-phosphate pyrophosphokinase: B0E33_19455.
* Pyruvate => Oxaloacetate. ATP + Pyruvate + HCO3- <=> ADP + Orthophosphate + Oxaloacetate (R00344, EC 6.4.1.1). Catalysed by pyruvate carboxylase: B0E33_13165.
* 3-Methyl-2-oxobutanoic acid => alpha-Isopropylmalate. alpha-Isopropylmalate + CoA <=> Acetyl-CoA + 3-Methyl-2-oxobutanoic acid + H2O (R01213, EC 2.3.3.13). Catalysed by 2-isopropylmalate synthase: B0E33_00875, B0E33_21455.
* alpha-Isopropylmalate => (2R,3S)-3-Isopropylmalate. (2R,3S)-3-Isopropylmalate <=> alpha-Isopropylmalate (R10170, EC 4.2.1.33). Catalysed by 3-isopropylmalate/(R)-2-methylmalate dehydratase large subunit: B0E33_12465; 3-isopropylmalate/(R)-2-methylmalate dehydratase small subunit: B0E33_12860.
* (2R,3S)-3-Isopropylmalate => 4-Methyl-2-oxopentanoate. (2R,3S)-3-Isopropylmalate + NAD+ <=> 4-Methyl-2-oxopentanoate + CO2 + NADH + H+ (R10052, EC 1.1.1.85). Catalysed by 3-isopropylmalate dehydrogenase: B0E33_03920, B0E33_14460.
* L-Aspartate <=> Oxaloacetate. L-Aspartate + 2-Oxoglutarate <=> Oxaloacetate + L-Glutamate (R00355, EC 2.6.1.1). Catalysed by aspartate aminotransferase: B0E33_20005.
* L-Glutamate => L-Glutamine. ATP + L-Glutamate + Ammonia <=> ADP + Orthophosphate + L-Glutamine (R00253, EC 6.3.1.2). Catalysed by glutamine synthetase: B0E33_07230, B0E33_07240, B0E33_17415, B0E33_25390.
* L-Glutamine => L-Glutamate. 2 L-Glutamate + NADP+ <=> L-Glutamine + 2-Oxoglutarate + NADPH + H+ (R00114, EC 1.4.1.13). Catalysed by glutamate synthase (NADPH) large chain: B0E33_16025; glutamate synthase (NADPH) small chain: gltD (B0E33_16020).
* L-Threonine <=> Glycine. L-Threonine <=> Glycine + Acetaldehyde (R00751, EC 4.1.2.48). Catalysed by threonine aldolase: B0E33_16050.
* Glycine <=> L-Serine. 5,10-Methylenetetrahydrofolate + Glycine + H2O <=> Tetrahydrofolate + L-Serine (R00945, EC 2.1.2.1). Catalysed by glycine hydroxymethyltransferase: glyA (B0E33_01805), B0E33_05040.
* L-Serine => Pyruvate. L-Serine <=> Pyruvate + Ammonia (R00220, EC 4.3.1.17, 4.3.1.19). Catalysed by L-serine dehydratase: B0E33_07460; threonine dehydratase: B0E33_01850, B0E33_06835, B0E33_18665, B0E33_21985, B0E33_26785.
* L-Ornithine => L-Proline. L-Ornithine <=> L-Proline + Ammonia (R00671, EC 4.3.1.12). Catalysed by ornithine cyclodeaminase: B0E33_12165.
* (S)-1-Pyrroline-5-carboxylate => L-Proline. L-Proline + NAD+ <=> (S)-1-Pyrroline-5-carboxylate + NADH + H+ (R01248, EC 1.5.1.2). Catalysed by pyrroline-5-carboxylate reductase: B0E33_05260, B0E33_15415, B0E33_19495.
* L-Histidinol => L-Histidine. L-Histidinol + 2 NAD+ + H2O <=> L-Histidine + 2 NADH + 2 H+ (R01158, EC 1.1.1.23). Catalysed by histidinol dehydrogenase: B0E33_04060.
* L-Leucine <=> 4-Methyl-2-oxopentanoate. L-Leucine + 2-Oxoglutarate <=> 4-Methyl-2-oxopentanoate + L-Glutamate (R01090, EC 2.6.1.42). Catalysed by branched-chain amino acid aminotransferase: B0E33_19535, B0E33_23645.

Name of this pathway: Biosynthesis of amino acids - Roseibium algicola
KEGG pathway lagg01230
Class: Pathway map

## Modules complete in this genome
* Valine/isoleucine biosynthesis, pyruvate => valine / 2-oxobutanoate => isoleucine (M00019)
* Serine biosynthesis, glycerate-3P => serine (M00020)
* Cysteine biosynthesis, serine => cysteine (M00021)
* Shikimate pathway, phosphoenolpyruvate + erythrose-4P => chorismate (M00022)
* Tryptophan biosynthesis, chorismate => tryptophan (M00023)
* Histidine biosynthesis, PRPP => histidine (M00026)
* Ornithine biosynthesis, glutamate => ornithine (M00028)
* Citrate cycle, first carbon oxidation, oxaloacetate => 2-oxoglutarate (M00010)
* Glycolysis, core module involving three-carbon compounds (M00002)
* PRPP biosynthesis, ribose-5P => PRPP (M00005)
* Pentose phosphate pathway, non-oxidative phase, fructose-6P => ribose-5P (M00007)
* Proline biosynthesis, glutamate => proline (M00015)
* Lysine biosynthesis, succinyl-DAP pathway, aspartate => lysine (M00016)
* Methionine biosynthesis, aspartate => homoserine => methionine (M00017)
* Threonine biosynthesis, aspartate => homoserine => threonine (M00018)
* Isoleucine biosynthesis, threonine => 2-oxobutanoate => isoleucine (M00570)
* Leucine biosynthesis, 2-oxoisovalerate => 2-oxoisocaproate (M00432)
* Arginine biosynthesis, ornithine => arginine (M00844)
